Pyrimidine catabolism in Escherichia coli O26 H11 str CVM10026
Subsystem of AGORA2 Escherichia coli O26 H11 str CVM10026, a genome-scale metabolic model of Escherichia coli O26 H11 str CVM10026, version 2.01. It holds 12 reactions and 7 genes.

1. Cytosine Deaminase (CSND), EC 3.5.4.1
   cytosine + H2O + H+ → Ammonium + uracil  (cytosol)
   Genes: BC59_RS14115
   Rhea 20608; KEGG R00974; MetaNetX MNXR96927

2. Pyrimidine-Nucleoside Phosphorylase (Uracil) (PYNP2r), EC 2.4.2.2, 2.4.2.3
   phosphate + Uridine ⇌ alpha-D-Ribose 1-phosphate + uracil  (cytosol)
   Genes: BC59_RS02430
   Rhea 24391; KEGG R01876; MetaNetX MNXR103377

3. DUTP Diphosphatase (DUTPDP), EC 3.6.1.-, 3.6.1.23, 3.6.1.9
   dUTP + H2O → dUMP + H+ + Diphosphate  (cytosol)
   Genes: BC59_RS10695
   Rhea 10251; KEGG R02100; MetaNetX MNXR97822

4. 5-Nucleotidase (dUMP) (NTD1), EC 3.1.3.5, 3.1.3.89
   dUMP + H2O → Deoxyuridine + phosphate  (cytosol)
   Genes: BC59_RS05865 or BC59_RS11075
   Rhea 29358; KEGG R02102; MetaNetX MNXR102028

5. 5-Methylcytosine aminohydrolase (MCSNAH1r), EC 3.5.4.1
   5-Methylcytosine + H2O + H+ → Ammonium + Thymine  (cytosol)
   Genes: BC59_RS14115
   MetaNetX MNXR83288

6. Thymidine Phosphorylase (TMDPP), EC 2.4.2.2, 2.4.2.4
   phosphate + Thymidine ⇌ 2-Deoxy-D-ribose 1-phosphate + Thymine  (cytosol)
   Genes: BC59_RS00630
   KEGG R01570; MetaNetX MNXR104887

7. 5-Nucleotidase (UMP) (NTD2), EC 3.1.3.5
   H2O + UMP → phosphate + Uridine  (cytosol)
   Genes: BC59_RS05865
   Rhea 29362; KEGG R00963; MetaNetX MNXR102032

8. 5-Nucleotidase (dCMP) (NTD3), EC 3.1.3.5, 3.1.3.89
   dCMP + H2O → Deoxycytidine + phosphate  (cytosol)
   Genes: BC59_RS05865
   Rhea 29366; KEGG R01664; MetaNetX MNXR102033

9. Deoxycytidine Deaminase (DCYTD), EC 3.5.4.5
   Deoxycytidine + H2O + H+ → Deoxyuridine + Ammonium  (cytosol)
   Genes: BC59_RS06720
   Rhea 13436; KEGG R02485; MetaNetX MNXR97207

10. 5-Nucleotidase (CMP) (NTD4), EC 3.1.3.5, 3.1.3.91
   CMP + H2O → Cytidine + phosphate  (cytosol)
   Genes: BC59_RS05865
   Rhea 29370; KEGG R00511; MetaNetX MNXR102034

11. Cytidine Deaminase (CYTD), EC 3.5.4.5
   Cytidine + H2O + H+ → Ammonium + Uridine  (cytosol)
   Genes: BC59_RS06720
   Rhea 16072; KEGG R01878; MetaNetX MNXR97039

12. 5-Nucleotidase (dTMP) (NTD5), EC 3.1.3.35, 3.1.3.5, 3.1.3.89
   dTMP + H2O → phosphate + Thymidine  (cytosol)
   Genes: BC59_RS05865
   Rhea 11083; KEGG R01569; MetaNetX MNXR102035

Genes: BC59_RS14115, BC59_RS06720, BC59_RS10695, BC59_RS05865, BC59_RS11075, BC59_RS02430, BC59_RS00630